1118059.3 (emmamglass/ProbioticsAndWomensHealth): Riboflavin metabolism
Organism: Kallipyga massiliensis ph2
9 reactions and 8 genes.
The model file names no subsystems; reactions are grouped by the subsystem or pathway that their identifiers have in BiGG, VMH, KEGG or MetaCyc, so a group may be only a fragment of its pathway.
The model names genes by KEGG entries, such as pbut:DTO10_18555. These are probably homologs, not this organism's own genes.

1. 5-amino-6-(5-phosphoribitylamino)uracil phosphatase, EC 3.1.3.-, 3.1.3.104
   5-Amino-6--5-phosphoribitylaminouracil + H2O => Phosphate + 4--1-D-Ribitylamino-5-aminouracil  (cytosol)
   Genes: pbut:DTO10_18555 or bon:A361_13375

2. 5-amino-6-(D-ribitylamino)uracil butanedionetransferase, EC 2.5.1.78
   3-4-dihydroxy-2-butanone4-phosphate + 4--1-D-Ribitylamino-5-aminouracil => 6-7-Dimethyl-8--1-D-ribityllumazine + 2 H2O + Phosphate + H+  (cytosol)
   Genes: awo:Awo_c00580

3. 6,7-Dimethyl-8-(1-D-ribityl)lumazine:6,7-dimethyl-8-(1-D-ribityl), EC 2.5.1.9
   H+ + 2 6-7-Dimethyl-8--1-D-ribityllumazine => Riboflavin + 4--1-D-Ribitylamino-5-aminouracil  (cytosol)
   Genes: bhan:CGC63_10055

4. ATP:riboflavin 5'-phosphotransferase, EC 2.7.1.26
   Riboflavin + ATP <=> ADP + FMN  (cytosol)
   Genes: apr:Apre_0613 or sbr:SY1_23010

5. ATP:FMN adenylyltransferase, EC 2.7.7.2
   ATP + FMN => PPi + FAD  (cytosol)
   Genes: apr:Apre_0613 or sbr:SY1_23010

6. 5-Amino-6-(5-Phosphoribitylamino)Uracil:Nadp+ 1'-Oxidoreductase, EC 1.1.1.193
   NADP + 5-Amino-6--5-phosphoribitylaminouracil <=> NADPH + H+ + 5-Amino-6--5-phosphoribosylaminouracil  (cytosol)
   Genes: arf:AR1Y2_0783

7. 3,4-Dihydroxy-2-butanone 4-phosphate synthase, EC 4.1.99.12
   D-Ribulose5-phosphate => Formate + H+ + 3-4-dihydroxy-2-butanone4-phosphate  (cytosol)
   Genes: olo:ADJ70_03130

8. GTP 7,8-8,9-dihydrolase (diphosphate-forming), EC 3.5.4.25
   3 H2O + GTP => PPi + Formate + 3 H+ + 2,5-Diamino-6-(5'-phosphoribosylamino)-4-pyrimidineone  (cytosol)
   Genes: olo:ADJ70_03130

9. 2,5-Diamino-6-hydroxy-4-(5-phosphoribosylamino)-pyrimidine 2-aminohydrolase, EC 3.5.4.26
   2,5-Diamino-6-(5'-phosphoribosylamino)-4-pyrimidineone + H2O + H+ => 5-Amino-6--5-phosphoribosylaminouracil + NH3  (cytosol)
   Genes: arf:AR1Y2_0783